One subsystem of blankName (saracardoso/Metabolic_Models), a genome-scale metabolic model of Homo sapiens: 61 reactions and 39 genes.

reaction | equation | compartment | EC | gene rule | PMID
MAR01305 | arachidonate + 2 O2 => prostaglandin G2 | endoplasmic reticulum | 1.14.99.1 | PTGS2 or PTGS1 | 4521806, 4776443 Closed in the default model.
MAR01307 | 2 H+ + prostaglandin G2 => H2O + prostaglandin H2 | endoplasmic reticulum | 1.14.99.1 | PTGS2 or PTGS1 | 4514999 Closed in the default model.
MAR01308 | prostaglandin H2 => prostaglandin I2 | endoplasmic reticulum | 5.3.99.4 | PTGIS | 15115769 Closed in the default model.
MAR01313 | prostaglandin H2 => thromboxane A2 | endoplasmic reticulum | 5.3.99.5 | TBXAS1 | 7925341, 11465543 Closed in the default model.
MAR01315 | H2O + thromboxane A2 => thromboxane B2 | endoplasmic reticulum | - | - | - Closed in the default model.
MAR01310 | 6-oxo-prostaglandin F1alpha => H2O + prostaglandin I2 | endoplasmic reticulum | - | - | 10534257 Closed in the default model.
NAD Dependent 11-Hydroxythromboxane B2 Dehydrogenase | 11-dehydro-thromboxane B2 + H+ + NADH <=> NAD+ + thromboxane B2 | cytosol | - | - | -
MAR01319 | 6-oxo-prostaglandin E1 + H+ + NADH <=> 6-oxo-prostaglandin F1alpha + NAD+ | cytosol | - | - | -
MAR01318 | 6-oxo-prostaglandin F1alpha => H2O + prostaglandin I2 | cytosol | - | - | - Closed in the default model.
MAR01320 | 6-oxo-prostaglandin F1alpha + 2 H+ + 2 NADH <=> H2O + 2 NAD+ + prostaglandin F1alpha | cytosol | - | - | -
MAR01321 | H2O + prostaglandin A2 <=> prostaglandin E2 | cytosol | 4.2.1.- | RPP14 or SCARF2 | 10200320, 234423
MAR01324 | H2O + prostaglandin B2 <=> prostaglandin E2 | cytosol | - | - | 11447235
MAR01341 | H2O + prostaglandin-PGE2-glyceryl ester <=> glycerol + H+ + prostaglandin E2 | cytosol | 3.1.-.- | - | 11447235
MAR01342 | H2O + prostaglandin-PGE2-1-glyceryl ester <=> glycerol + H+ + prostaglandin E2 | cytosol | 3.1.-.- | - | 11447235
MAR01343 | H2O + prostaglandin-PGE2-3-glyceryl ester <=> glycerol + H+ + prostaglandin E2 | cytosol | 3.1.-.- | - | 11447235
MAR01347 | 2-arachidonoylglycerol + H2O <=> arachidonate + glycerol + H+ | cytosol | 3.5.1.99 | FAAH | 12023533, 11585048
MAR01346 | arachidonate + ethanolamine => anandamide + H2O | cytosol | 3.5.1.99 | FAAH | 11585048, 12023533, 12060782, 11585048
MAR01364 | arachidonate + O2- => 12-peroxy-(5Z,8Z,10E,14Z)-eicosatetraenoate + H+ | cytosol | - | - | 2123555 Closed in the default model.
MAR01365 | 12-peroxy-(5Z,8Z,10E,14Z)-eicosatetraenoate + ascorbate + O2 => 11,15-cyclo-12,14-cycloperoxy-8-hydroperoxy-(5Z,9E)-eicosadienoate + monodehydroascorbate | cytosol | - | - | 2123555
MAR01366 | 11,15-cyclo-12,14-cycloperoxy-8-hydroperoxy-(5Z,9E)-eicosadienoate + 4 H+ <=> 11,15-cyclo-8,12,14-trihydroxy-(5Z,9E)-eicosadienoic acid + H2O | cytosol | - | - | 2123555
MAR01322 | prostaglandin A2 => prostaglandin C2 | cytosol | 5.3.-.- | - | 234423 Closed in the default model.
MAR01323 | prostaglandin B2 => prostaglandin C2 | cytosol | 5.3.3.9 | - | 234423 Closed in the default model.
MAR01328 | 15-keto-prostaglandin F2alpha + H+ + NADH <=> NAD+ + prostaglandin F2alpha | cytosol | - | - | -
MAR01325 | NAD+ + prostaglandin F2alpha => H+ + NADH + prostaglandin H2 | cytosol | 1.1.1.188 | AKR1C3 | - Closed in the default model.
MAR01312 | prostaglandin H2 => prostaglandin E2 | cytosol | 5.3.99.3 | PTGES3 or PTGES2 or PTGES | 10922363 Closed in the default model.
MAR01330 | prostaglandin H2 => prostaglandin D2 | cytosol | 5.3.99.2 | PTGDS or HPGDS | - Closed in the default model.
MAR01329 | H+ + NADPH + prostaglandin D2 <=> NADP+ + prostaglandin F2alpha | cytosol | 1.1.1.188 | AKR1C3 | -
MAR01326 | NADP+ + prostaglandin F2alpha => H+ + NADPH + prostaglandin H2 | cytosol | 1.1.1.188 | AKR1C3 | 12543809, 7948008
MAR01339 | 12(S)-HHT + H+ + malonic-dialdehyde <=> prostaglandin H2 | cytosol | 5.3.99.5 | TBXAS1 | 6812567, 6440597, 11097184, 6440597
MAR01327 | NADP+ + prostaglandin F2alpha => H+ + NADPH + prostaglandin E2 | cytosol | 1.1.1.184, 1.1.1.189 | DHRS4 or CBR1 or CBR3 or AKR1C3 | -
MAR01332 | H2O + prostaglandin J2 <=> prostaglandin D2 | cytosol | - | - | 9755286, 10200320, 10200320, 11786541, 8521498, 8521498, 11786541
MAR01336 | 15-dehydro-prostaglandin D2 + H+ + NADPH <=> NADP+ + prostaglandin D2 | cytosol | - | - | -
MAR01338 | 15-deoxy-delta-12,14-PGD2 + H2O <=> prostaglandin D2 | cytosol | - | - | -
MAR01383 | 9-deoxy-delta12-PGD2 + H2O <=> 2 H+ + prostaglandin D2 | cytosol | - | - | 9755286
MAR01333 | H2O + prostaglandin J2 <=> prostaglandin D2 | endoplasmic reticulum | - | - | 9755286, 10200320, 10200320, 11786541, 8521498, 8521498, 11786541
MAR01334 | 15-deoxy-PGD2 + H2O => prostaglandin D2 | cytosol | - | - | 8521498, 11786541 Closed in the default model.
MAR01335 | delta-12-prostaglandin J2 + H2O => prostaglandin D2 | endoplasmic reticulum | - | - | 9755286 Closed in the default model.
MAR01337 | 13,14-dihydro-15-keto-PGD2 <=> 15-dehydro-prostaglandin D2 + 2 H+ | cytosol | - | - | -
MAR01344 | 15-oxo-prostaglandin E2-glyceryl ester + H+ + NADPH <=> NADP+ + prostaglandin-PGE2-glyceryl ester | cytosol | 1.1.1.141 | HPGD | -
MAR01345 | H2O + prostaglandin-PGB2-glyceryl ester <=> prostaglandin-PGE2-glyceryl ester | cytosol | - | - | 11447235
MAR01350 | 2-arachidonoylglycerol + O2 => 12-hydroperoxyeicosatetraenoate-glyceryl-ester | cytosol | 1.14.99.1 | PTGS2 or PTGS1 | 12244105
MAR01370 | GSH + prostaglandin A2 <=> S-(PGA2)-glutathione | cytosol | 2.5.1.18 | MGST1 or GSTO2 or GSTP1 or MGST2 or GSTT2 or GSTZ1 or GSTT2B or GSTM1 or GSTM5 or GSTM3 or MGST3 or PTGES or GSTO1 or HPGDS or GSTM4 or GSTA4 or GSTA3 or GSTA5 or GSTK1 or GSTM2 or GSTA1 or GSTA2 | 9755286
MAR01374 | 15-deoxy-delta-12,14-PGJ2 + H2O <=> delta-12-prostaglandin J2 | cytosol | - | - | -
MAR01373 | delta-12-prostaglandin J2 <=> prostaglandin J2 | cytosol | - | - | -
MAR01367 | GSH + prostaglandin J2 <=> S-(PGJ2)-glutathione | cytosol | 1.1.1.188, 2.5.1.18 | MGST1 or GSTO2 or GSTP1 or MGST2 or GSTT2 or GSTZ1 or GSTT2B or GSTM1 or GSTM5 or GSTM3 or MGST3 or PTGES or GSTO1 or HPGDS or GSTM4 or GSTA4 or GSTA3 or GSTA5 or AKR1C3 or GSTK1 or GSTM2 or GSTA1 or GSTA2 | 9755286, 9755286
MAR01379 | delta-12-prostaglandin J2 + GSH <=> S-(9-deoxy-delta9,12-PGD2)-glutathione | cytosol | 2.5.1.18 | MGST1 or GSTO2 or GSTP1 or MGST2 or GSTT2 or GSTZ1 or GSTT2B or GSTM1 or GSTM5 or GSTM3 or MGST3 or PTGES or GSTO1 or HPGDS or GSTM4 or GSTA4 or GSTA3 or GSTA5 or GSTK1 or GSTM2 or GSTA1 or GSTA2 | 9755286
MAR01382 | H+ + NADPH + S-(9-deoxy-delta9,12-PGD2)-glutathione <=> NADP+ + S-(11-OH-9-deoxy-delta9,12-PGD2)-glutathione | cytosol | 1.1.1.188 | AKR1C3 | 9755286
MAR01375 | 15-deoxy-prostaglandin J2 + H2O => prostaglandin J2 | cytosol | - | - | 10200320, 8521498, 11786541 Closed in the default model.
MAR01376 | 15-deoxy-prostaglandin J2 + H2O => delta-12-prostaglandin J2 | cytosol | - | - | 11786541, 8521498, 11786541, 8521498 Closed in the default model.
MAR01384 | 9-deoxy-delta12-PGD2 + GSH <=> S-(9-deoxy-delta12-PGD2)-glutathione | cytosol | 2.5.1.18 | MGST1 or GSTO2 or GSTP1 or MGST2 or GSTT2 or GSTZ1 or GSTT2B or GSTM1 or GSTM5 or GSTM3 or MGST3 or PTGES or GSTO1 or HPGDS or GSTM4 or GSTA4 or GSTA3 or GSTA5 or GSTK1 or GSTM2 or GSTA1 or GSTA2 | 9755286
MAR01387 | H+ + NADPH + S-(9-deoxy-delta12-PGD2)-glutathione <=> NADP+ + S-(11-hydroxy-9-deoxy-delta12-PGD2)-glutathione | cytosol | 1.1.1.188 | AKR1C3 | 9755286
MAR01388 | dihomo-gamma-linolenate + O2 => 15-HpETrE | cytosol | 1.13.11.33 | ALOX15 or ALOX15B | -
MAR01389 | 15(S)-HETrE + H2O <=> 15-HpETrE + 2 H+ | cytosol | - | - | 10617998, 1329675
MAR01390 | dihomo-gamma-linolenate + 2 O2 => prostaglandin G1 | cytosol | 1.14.99.1 | PTGS2 or PTGS1 | 9115911, 9732298 Closed in the default model.
MAR01391 | dihomo-gamma-linolenate + 2 O2 => prostaglandin G1 | endoplasmic reticulum | 1.14.99.1 | PTGS2 or PTGS1 | 9115911, 9732298
MAR01393 | 2 H+ + prostaglandin G1 <=> H2O + prostaglandin H1 | endoplasmic reticulum | 1.14.99.1 | PTGS2 or PTGS1 | -
MAR01395 | H2O + prostaglandin A1 => prostaglandin E1 | cytosol | 4.2.1.- | RPP14 or SCARF2 | 234423 Closed in the default model.
MAR01394 | prostaglandin E1 => prostaglandin H1 | cytosol | 5.3.99.3 | PTGES3 or PTGES2 or PTGES | 9732298, 9115911 Closed in the default model.
MAR01398 | GSH + prostaglandin A1 <=> S-(PGA1)-glutathione | cytosol | 2.5.1.18 | MGST1 or GSTO2 or GSTP1 or MGST2 or GSTT2 or GSTZ1 or GSTT2B or GSTM1 or GSTM5 or GSTM3 or MGST3 or PTGES or GSTO1 or HPGDS or GSTM4 or GSTA4 or GSTA3 or GSTA5 or GSTK1 or GSTM2 or GSTA1 or GSTA2 | 9755286
MAR01401 | prostaglandin A1 => prostaglandin C1 | cytosol | 5.3.3.9 | - | 234423 Closed in the default model.
MAR01402 | prostaglandin B1 => prostaglandin C1 | cytosol | 5.3.3.9 | - | 234423 Closed in the default model.

Genes: PTGS2, PTGS1, PTGIS, PTGES3, PTGES2, PTGES, TBXAS1, RPP14, SCARF2, AKR1C3, DHRS4, CBR1, CBR3, PTGDS, HPGDS, HPGD, FAAH, MGST1, GSTO2, GSTP1, MGST2, GSTT2, GSTZ1, GSTT2B, GSTM1, GSTM5, GSTM3, MGST3, GSTO1, GSTM4, GSTA4, GSTA3, GSTA5, GSTK1, GSTM2, GSTA1, GSTA2, ALOX15, ALOX15B

Subsystem: Prostaglandin biosynthesis